A KEGG organism pathway
Organism: Brevibacillus formosus (Prokaryotes > Bacteria > Bacilli > Brevibacillus)
Derived from the reference map by orthology, which does not show that the pathway is active here.

Reaction sequence 1 (genes listed for only part of it)
1. Catechol => 2-Hydroxymuconate semialdehyde. Reaction R00816. No gene is listed for this step.
2. 2-Hydroxymuconate semialdehyde => 2-Hydroxymuconate. 2-Hydroxymuconate semialdehyde + NAD+ + H2O <=> 2-Hydroxymuconate + NADH + H+ (R02762, EC 1.2.1.85). Catalysed by aminomuconate-semialdehyde/2-hydroxymuconate-6-semialdehyde dehydrogenase: BP422_09705.
3. 2-Hydroxymuconate <=> gamma-Oxalocrotonate (R03966, EC 5.3.2.6). Catalysed by 4-oxalocrotonate tautomerase: BP422_19460, BP422_21485.
4. gamma-Oxalocrotonate => 2-Hydroxy-2,4-pentadienoate. gamma-Oxalocrotonate <=> 2-Hydroxy-2,4-pentadienoate + CO2 (R02602, EC 4.1.1.77). Catalysed by 2-oxo-3-hexenedioate decarboxylase: BP422_09725.
5. 2-Hydroxy-2,4-pentadienoate => 4-Hydroxy-2-oxopentanoate. 2-Hydroxy-2,4-pentadienoate + H2O <=> 4-Hydroxy-2-oxopentanoate (R02601, EC 4.2.1.80). Catalysed by 2-keto-4-pentenoate hydratase: BP422_09710.
6. 4-Hydroxy-2-oxopentanoate => Pyruvate + Acetaldehyde. Acetaldehyde + Pyruvate <=> 4-Hydroxy-2-oxopentanoate (R00750, EC 4.1.3.39). Catalysed by 4-hydroxy 2-oxovalerate aldolase: BP422_09720.
7. Acetaldehyde => Acetyl-CoA. Acetaldehyde + CoA + NAD+ <=> Acetyl-CoA + NADH + H+ (R00228, EC 1.2.1.10). Catalysed by acetaldehyde dehydrogenase: BP422_09715.
8. New starting compound: 4-Methylcatechol => 2-Hydroxy-5-methyl-cis,cis-muconic semialdehyde. Reaction R05295. No gene is listed for this step.
9. 2-Hydroxy-5-methyl-cis,cis-muconic semialdehyde => 2-Hydroxy-5-methyl-cis,cis-muconate. 2-Hydroxy-5-methyl-cis,cis-muconic semialdehyde + NAD+ + H2O <=> 2-Hydroxy-5-methyl-cis,cis-muconate + NADH + H+ (R05353, EC 1.2.1.85). Catalysed by aminomuconate-semialdehyde/2-hydroxymuconate-6-semialdehyde dehydrogenase: BP422_09705.
10. 2-Hydroxy-5-methyl-cis,cis-muconate <=> 2-Oxo-5-methyl-cis-muconate (R05389, EC 5.3.2.6). Catalysed by 4-oxalocrotonate tautomerase: BP422_19460, BP422_21485.
11. 2-Oxo-5-methyl-cis-muconate => 2-Hydroxy-cis-hex-2,4-dienoate. 2-Oxo-5-methyl-cis-muconate <=> 2-Hydroxy-cis-hex-2,4-dienoate + CO2 (R05374, EC 4.1.1.77). Catalysed by 2-oxo-3-hexenedioate decarboxylase: BP422_09725.
12. 2-Hydroxy-cis-hex-2,4-dienoate => 4-Hydroxy-2-oxohexanoic acid. Reaction R05864. No gene is listed for this step.
13. 4-Hydroxy-2-oxohexanoic acid => Pyruvate + Propanal. Reaction R05298. No gene is listed for this step.
14. Propanal => Propanoyl-CoA. Reaction R09097. No gene is listed for this step.

Further reactions
* 2-Carboxy-2,5-dihydro-5-oxofuran-2-acetate => 2-Oxo-2,3-dihydrofuran-5-acetate. 2-Carboxy-2,5-dihydro-5-oxofuran-2-acetate <=> 2-Oxo-2,3-dihydrofuran-5-acetate + CO2 (R03470, EC 4.1.1.44). Catalysed by 4-carboxymuconolactone decarboxylase: BP422_02570, BP422_10350, BP422_18855, BP422_24860.
* Phenol => 4-Hydroxybenzoate. 4-Hydroxybenzoate <=> Phenol + CO2 (R01238, EC 4.1.1.61). Catalysed by flavin prenyltransferase: BP422_07540.
* 4-Hydroxyphenylacetate => 3,4-Dihydroxyphenylacetate. 4-Hydroxyphenylacetate + Oxygen + NADH + H+ <=> 3,4-Dihydroxyphenylacetate + NAD+ + H2O (R02698, EC 1.14.14.9). Catalysed by anthranilate 3-monooxygenase (FAD) / 4-hydroxyphenylacetate 3-monooxygenase: BP422_09685.
* 1-Hydroxymethylnaphthalene => 1-Naphthaldehyde. 1-Hydroxymethylnaphthalene + NAD+ <=> 1-Naphthaldehyde + NADH + H+ (R06917, EC 1.1.1.1). Catalysed by S-(hydroxymethyl)glutathione dehydrogenase / alcohol dehydrogenase: BP422_29345; alcohol dehydrogenase, propanol-preferring: BP422_18955.
* (2-Naphthyl)methanol => 2-Naphthaldehyde. (2-Naphthyl)methanol + NAD+ <=> 2-Naphthaldehyde + NADH + H+ (R06927, EC 1.1.1.1). Catalysed by S-(hydroxymethyl)glutathione dehydrogenase / alcohol dehydrogenase: BP422_29345; alcohol dehydrogenase, propanol-preferring: BP422_18955.

The pathway described above: Degradation of aromatic compounds - Brevibacillus formosus
KEGG pathway bfm01220
Class: Pathway map
